Path2Models BMID000000140671: Glycine, serine and threonine metabolism
Organism: Clostridium botulinum (strain Okra / Type B1)
26 reactions and 45 genes.
The model assigns no subsystems; reactions are grouped by the KEGG pathway of their KEGG reaction, so a group may be only a fragment of its pathway. Arrows are two-way because the pipeline did not curate directions.

reaction | equation | compartment | EC | gene rule | PMID
MNXR861_i: ATP:L-aspartate 4-phosphotransferase | ATP + L-aspartate(1-) <-> 4-phosphonato-L-aspartic acid(2-) + ADP | intracellular | 2.7.2.4 | CLD_1184 or CLD_2231 or CLD_2915 or MetaCyc_GCNI_1698_MONOMER or MetaCyc_GCNI_2378_MONOMER or MetaCyc_GCNI_3421_MONOMER | -
MNXR832_i: L-Aspartate-4-semialdehyde:NADP+ oxidoreductase (phosphorylating) | H(+) + 4-phosphonato-L-aspartic acid(2-) + NADPH <-> L-aspartate 4-semialdehyde + NADP(+) + phosphate | intracellular | 1.2.1.11 | CLD_1384 or MetaCyc_GCNI_3223_MONOMER | -
MNXR3044_i: L-Homoserine:NAD+ oxidoreductase | H(+) + NADH(2-) + L-aspartate 4-semialdehyde <-> L-homoserine zwitterion + NAD(+) | intracellular | 1.1.1.3 | CLD_2762 or CLD_2914 | -
MNXR3047_i: ATP:L-homoserine O-phosphotransferase | H(+) + O-phosphonato-L-homoserine(2-) + ADP <-> ATP + L-homoserine zwitterion | intracellular | 2.7.1.39 | CLD_2916 or MetaCyc_GCNI_1697_MONOMER | -
MNXR3045_i: L-homoserine:NADP+ oxidoreductase | H(+) + L-aspartate 4-semialdehyde + NADPH <-> L-homoserine zwitterion + NADP(+) | intracellular | 1.1.1.3 | CLD_2762 or CLD_2914 or MetaCyc_GCNI_1699_MONOMER or MetaCyc_GCNI_1851_MONOMER | -
MNXR4184_i: 3-Phospho-D-glycerate:NAD+ 2-oxidoreductase | H(+) + NADH(2-) + 3-phospho-hydroxypyruvate <-> 3-phospho-D-glycerate + NAD(+) | intracellular | 1.1.1.95 | CLD_3436 or MetaCyc_GCNI_1182_MONOMER | -
MNXR4195_i: 2-Phospho-D-glycerate 2,3-phosphomutase | 3-phospho-D-glycerate <-> 2-phospho-D-glycerate | intracellular | 5.4.2.1, 5.4.2.4 | CLD_0546 or MetaCyc_GCNI_273_MONOMER | -
MNXR2756_i: ATP:(R)-glycerate 3-phosphotransferase | H(+) + 3-phospho-D-glycerate + ADP <-> D-glycerate + ATP | intracellular | 2.7.1.31 | CLD_2341 or MetaCyc_GCNI_2270_MONOMER | -
MNXR2572_i: dihydrolipoylprotein:NAD+ oxidoreductase | H(+) + NADH(2-) + lipoylprotein <-> dihydrolipoylprotein + NAD(+) | intracellular | 1.8.1.4 | CLD_0066 or CLD_2921 | -
MNXR55550_i: S-aminomethyldihydrolipoylprotein:(6S)-tetrahydrofolate aminomethyltransferase (ammonia-forming) | NH4(+) + dihydrolipoylprotein + (6R)-5,10-methylenetetrahydrofolate <-> (6S)-5,6,7,8-tetrahydrofolate + S(8)-aminomethyldihydrolipoylprotein | intracellular | 2.1.2.10 | CLD_0070 or CLD_1970 | -
MNXR55549_i: glycine:lipoylprotein oxidoreductase (decarboxylating and acceptor-aminomethylating) | CO(2) + S(8)-aminomethyldihydrolipoylprotein <-> glycine + lipoylprotein | intracellular | 1.4.4.2 | CLD_0067 or CLD_0068 | -
MNXR5056_i: L-Allothreonine acetaldehyde-lyase | glycine + acetaldehyde <-> L-allothreonine zwitterion | intracellular | 4.1.2.48, 4.1.2.49, 4.1.2.5 | CLD_2342 or MetaCyc_GCNI_2268_MONOMER | -
MNXR2619_i: 5,10-Methylenetetrahydrofolate:glycine hydroxymethyltransferase | (6R)-5,10-methylenetetrahydrofolate + H2O + glycine <-> L-serine + (6S)-5,6,7,8-tetrahydrofolate | intracellular | 2.1.2.1 | CLD_1970 or CLD_0070 or MetaCyc_GCNI_2636_MONOMER | -
MNXR4812_i: L-serine ammonia-lyase | NH4(+) + pyruvate <-> L-serine | intracellular | 4.2.1.13, 4.3.1.15, 4.3.1.17, 4.3.1.19 | CLD_3353 or CLD_3354 or CLD_0999 or MetaCyc_GCNI_1263_MONOMER or MetaCyc_GCNI_1264_MONOMER | -
MNXR58187_i: CDP-diacylglycerol:L-serine 3-phosphatidyltransferase | H(+) + CMP + 3-sn-phosphatidyl-L-serine <-> a CDP-diacylglycerol + L-serine | intracellular | 2.7.8.8 | CLD_0577 or MetaCyc_GCNI_242_MONOMER | -
MNXR5465_i: L-Serine:glyoxylate aminotransferase | L-serine + glyoxylate <-> glycine + 3-hydroxypyruvate | intracellular | 2.6.1.45 | CLD_1970 | -
MNXR5055_i: L-threonine acetaldehyde-lyase (glycine-forming) | glycine + acetaldehyde <-> L-threonine zwitterion | intracellular | 4.1.2.48, 4.1.2.5 | CLD_2342 or MetaCyc_GCNI_2268_MONOMER | -
MNXR5058_i: L-threonine ammonia-lyase (2-oxobutanoate-forming) | NH4(+) + 2-oxobutanoate <-> L-threonine zwitterion | intracellular | 4.3.1.19 | CLD_0999 or MetaCyc_GCNI_3607_MONOMER | -
MNXR5064_i: O-phospho-L-homoserine phosphate-lyase (adding water;L-threonine-forming) | O-phosphonato-L-homoserine(2-) + H2O <-> L-threonine zwitterion + phosphate | intracellular | 4.2.3.1, 4.2.99.2 | CLD_2917 or MetaCyc_GCNI_1696_MONOMER | -
MNXR5057_i: L-threonine:NAD+ oxidoreductase | 2 H(+) + NADH(2-) + L-2-amino-3-oxobutanoate <-> L-threonine zwitterion + NAD(+) | intracellular | 1.1.1.103 | - | -
MNXR1363_i: L-serine hydro-lyase (adding homocysteine; L-cystathionine-forming) | H2O + L-cystathionine dizwitterion <-> homocysteine zwitterion + L-serine | intracellular | 4.2.1.22 | MetaCyc_GCNI_789_MONOMER or MetaCyc_GCNI_1852_MONOMER | -
MNXR949_i: Trimethylaminoacetate:L-homosysteine S-methyltransferase | homocysteine zwitterion + betaine <-> N,N-dimethylglycine zwitterion + L-methionine zwitterion | intracellular | 2.1.1.5 | CLD_2933 | -
MNXR4486_i: O-phospho-L-serine phosphohydrolase | H2O + O-phospho-L-serine <-> L-serine + phosphate | intracellular | 3.1.3.2, 3.1.3.26, 3.1.3.3, 3.1.3.8 | - | -
MNXR1358_i: L-cystathionine cysteine-lyase (deaminating; 2-oxobutanoate-forming) | H2O + L-cystathionine dizwitterion <-> NH4(+) + 2-oxobutanoate + L-cysteine zwitterion | intracellular | 4.4.1.1 | MetaCyc_GCNI_791_MONOMER | -
MNXR314_i: aminoacetone:oxygen oxidoreductase(deaminating) | NH4(+) + hydrogen peroxide + methylglyoxal <-> ammonioacetone + H2O + dioxygen | intracellular | 1.4.3.21, 1.4.3.4 | CLD_3371 | -
MNXR32268_i: 3-Phosphoserine:2-oxoglutarate aminotransferase | 2-oxoglutarate + O-phospho-L-serine <-> 3-phospho-hydroxypyruvate + L-glutamate | intracellular | 2.6.1.52 | MetaCyc_GCNI_1181_MONOMER | -

Genes: CLD_0546, MetaCyc_GCNI_273_MONOMER, CLD_2341, MetaCyc_GCNI_2270_MONOMER, CLD_3436, MetaCyc_GCNI_1182_MONOMER, CLD_2342, MetaCyc_GCNI_2268_MONOMER, CLD_1184, CLD_2231, CLD_2915, MetaCyc_GCNI_1698_MONOMER, MetaCyc_GCNI_2378_MONOMER, MetaCyc_GCNI_3421_MONOMER, CLD_1970, CLD_0070, MetaCyc_GCNI_2636_MONOMER, CLD_0999, MetaCyc_GCNI_3607_MONOMER, CLD_2917, MetaCyc_GCNI_1696_MONOMER, CLD_1384, MetaCyc_GCNI_3223_MONOMER, CLD_3353, CLD_3354, MetaCyc_GCNI_1263_MONOMER, MetaCyc_GCNI_1264_MONOMER, CLD_2916, MetaCyc_GCNI_1697_MONOMER, CLD_0067, CLD_0068, CLD_2762, CLD_2914, MetaCyc_GCNI_1699_MONOMER, MetaCyc_GCNI_1851_MONOMER, CLD_3371, CLD_0066, CLD_2921, CLD_0577, MetaCyc_GCNI_242_MONOMER, CLD_2933, MetaCyc_GCNI_791_MONOMER, MetaCyc_GCNI_789_MONOMER, MetaCyc_GCNI_1852_MONOMER, MetaCyc_GCNI_1181_MONOMER